Butanoate metabolism in Lentilactobacillus parabuchneri
Subsystem of Lactobacillus parabuchneri strain IPLA 11150 (Tjmoutinho/Lactobacillus), a genome-scale metabolic model of Lentilactobacillus parabuchneri. It holds 3 reactions and 2 genes.
The model file names no subsystems; reactions are grouped by the subsystem or pathway that their identifiers have in BiGG, VMH, KEGG or MetaCyc, so a group may be only a fragment of its pathway.

1. (R,R)-Butane-2,3-diol:NAD+ oxidoreductase, EC 1.1.1.4
   NAD + BDOH <=> NADH + H+ + ACTN  (cytosol)
   Genes: 152331_._12_._peg_._1686

2. (R)-Acetoin racemase, EC 5.1.2.4
   ACTN <=> (S)-Acetoin  (cytosol)
   Genes: 152331_._12_._peg_._405

3. Acetoin:NAD+ oxidoreductase, EC 1.1.1.-, 1.1.1.304, 1.1.1.5
   NAD + ACTN <=> NADH + H+ + DTYL  (cytosol)
   Genes: 152331_._12_._peg_._1686

Genes: 152331_._12_._peg_._1686, 152331_._12_._peg_._405